AGORA2 Escherichia coli 2729250: NAD metabolism
Organism: Escherichia coli 2729250
19 reactions and 25 genes.

1. L-aspartate oxidase (ASPO1), EC 1.4.3.16
   L-aspartate + Water + O2 => Hydrogen peroxide + Ammonium + Oxaloacetate  (cytosol)
   Genes: EC2729250_RS14055 or WP_001094514.1
   MetaNetX MNXR81763

2. L-aspartate oxidase (ASPO5), EC 1.4.3.16
   L-aspartate + Fumarate => proton + Iminoaspartate + Succinate  (cytosol)

3. quinolinate synthase (QULNS), EC 4.1.99.-
   Dihydroxyacetone phosphate + Iminoaspartate => 2 Water + hydrogenphosphate + quinolinate(2-)  (cytosol)
   Genes: 1116004.3.726.peg
   MetaNetX MNXR84092

4. Nicotinate-Nucleotide Diphosphorylase (Carboxylating) (NNDPR), EC 2.4.2.19
   2 proton + 5-Phospho-alpha-D-ribose 1-diphosphate + quinolinate(2-) => Carbon dioxide + Nicotinate D-ribonucleotide + Diphosphate  (cytosol)
   Genes: 1116004.3.102.peg
   Rhea 12736; KEGG R03348; MetaNetX MNXR101980

5. Nicotinate-Nucleotide Adenylyltransferase (NNATr), EC 2.7.7.1, 2.7.7.18
   ATP + proton + Nicotinate D-ribonucleotide => Deamino-NAD+ + Diphosphate  (cytosol)
   Genes: 1116004.3.625_4.peg
   Rhea 22863; KEGG R03005; MetaNetX MNXR101978

6. NAD synthase (nh3) (NADS1), EC 6.3.1.5, 6.3.5.1
   ATP + Deamino-NAD+ + Ammonium => AMP + proton + Nicotinamide adenine dinucleotide + Diphosphate  (cytosol)
   Genes: 1116004.3.1981.peg
   Rhea 21191; KEGG R00189; MetaNetX MNXR101897

7. NAD Synthase (Glutamine-Hydrolysing) (NADS2), EC 6.3.5.1
   ATP + Deamino-NAD+ + L-glutamine + Water => AMP + L-glutamate + proton + Nicotinamide adenine dinucleotide + Diphosphate  (cytosol)
   Genes: WP_000970133.1
   Rhea 24387; KEGG R00257; MetaNetX MNXR97678

8. Nicotinate-nucleotide dimethylbenzimidazole phosphoribosyltransferase (NNDMBRT), EC 2.4.2.21
   5,6-Dimethylbenzimidazole + Nicotinate D-ribonucleotide => N1-(5-Phospho-alpha-D-ribosyl)-5,6-dimethylbenzimidazole + proton + Nicotinate  (cytosol)
   Genes: WP_001193784.1 or EC2729250_RS11110
   MetaNetX MNXR3837

9. NAPRTase (NAPRT), EC 2.4.2.11
   proton + Nicotinate + 5-Phospho-alpha-D-ribose 1-diphosphate => Nicotinate D-ribonucleotide + Diphosphate  (cytosol)
   Genes: WP_001736220.1 or EC2729250_RS05135
   MetaNetX MNXR101910

10. Nicotinate D-Ribonucleotide Phosphohydrolase (NT5C), EC 3.1.3.-, 3.1.3.5
   Water + Nicotinate D-ribonucleotide => Nicotinate D-ribonucleoside + hydrogenphosphate  (cytosol)
   Genes: EC2729250_RS02380
   Rhea 30938; KEGG R03346; MetaNetX MNXR102027

11. nucleotide phosphatase (NP1_r), EC 2.4.2.1
   proton + Nicotinate + alpha-D-Ribose 1-phosphate <=> Nicotinate D-ribonucleoside + hydrogenphosphate  (cytosol)
   Genes: EC2729250_RS24570 or WP_000224877.1
   MetaNetX MNXR3856

12. L-aspartate oxidase (ASPO6), EC 1.4.3.16
   L-aspartate + O2 => Hydrogen peroxide + proton + Iminoaspartate  (cytosol)
   Genes: 1116004.3.2778.peg
   MetaNetX MNXR81767

13. NAD Kinase (NADK), EC 2.7.1.23
   ATP + Nicotinamide adenine dinucleotide => ADP + proton + Nicotinamide adenine dinucleotide phosphate  (cytosol)
   Genes: EC2729250_RS14250
   Rhea 18632; KEGG R00104; MetaNetX MNXR101882

14. NAD kinase (dTTP) (NADK2), EC 2.7.1.23
   dTTP + Nicotinamide adenine dinucleotide => dTDP + proton + Nicotinamide adenine dinucleotide phosphate  (cytosol)
   Genes: EC2729250_RS14250
   MetaNetX MNXR94325

15. nicotinamide-nucleotide adenylyltransferase (NMNAT), EC 2.7.7.1, 2.7.7.18
   ATP + proton + NMN => Nicotinamide adenine dinucleotide + Diphosphate  (cytosol)
   Genes: EC2729250_RS24600 or EC2729250_RS03085
   Rhea 21363; KEGG R00137; MetaNetX MNXR95841

16. NMN phosphatase (NMNPH), EC 3.1.3.2
   ADP + proton + NMN => ATP + N-Ribosylnicotinamide  (cytosol)
   Genes: EC2729250_RS24600 or EC2729250_RS00095
   MetaNetX MNXR4644

17. Purine-Nucleoside Phosphorylase (PNP), EC 2.4.2.-, 2.4.2.1
   hydrogenphosphate + N-Ribosylnicotinamide <=> proton + Nicotinamide + alpha-D-Ribose 1-phosphate  (cytosol)
   Genes: EC2729250_RS24570 or WP_000224877.1
   KEGG R02294; MetaNetX MNXR103048

18. nicotinamidase (NNAM), EC 3.5.1.19
   Water + Nicotinamide => Nicotinate + Ammonium  (cytosol)
   Genes: EC2729250_RS10195
   MetaNetX MNXR83458

19. NAD(P) transhydrogenase (B-specific) (THD1), EC 1.6.1.1
   Nicotinamide adenine dinucleotide + Nicotinamide adenine dinucleotide phosphate - reduced <=> Nicotinamide adenine dinucleotide - reduced + Nicotinamide adenine dinucleotide phosphate  (cytosol)
   Genes: (EC2729250_RS22070 or WP_001120810.1) or EC2729250_RS09320 or (EC2729250_RS09315 or WP_000014036.1)
   MetaNetX MNXR3771

Genes: EC2729250_RS14055, WP_001094514.1, 1116004.3.2778.peg, EC2729250_RS14250, 1116004.3.1981.peg, WP_000970133.1, WP_001736220.1, EC2729250_RS05135, EC2729250_RS24600, EC2729250_RS03085, EC2729250_RS00095, EC2729250_RS10195, 1116004.3.625_4.peg, WP_001193784.1, EC2729250_RS11110, 1116004.3.102.peg, EC2729250_RS24570, WP_000224877.1, EC2729250_RS02380, 1116004.3.726.peg, EC2729250_RS22070, WP_001120810.1, EC2729250_RS09320, EC2729250_RS09315, WP_000014036.1